formate assimilation into 5,10-methylenetetrahydrofolate in Phytophthora infestans
Subsystem of 16bestgem Phytophthora infestans, a genome-scale metabolic model of Phytophthora infestans. It holds 3 reactions and 35 genes.

1. Formate:tetrahydrofolate ligase (ADP-forming)
   a tetrahydrofolate + ATP + formate -> an N10-formyltetrahydrofolate + ADP + phosphate  (cytosol)
   Genes: (PITG_03681T0) or (PITG_00543T0) or (PITG_22572T0) or (PITG_04683T0) or (PITG_12873T0) or (PITG_00543T0 and PITG_22572T0)

2. 5,10-Methenyltetrahydrofolate 5-hydrolase(decyclizing)
   a 5,10-methenyltetrahydrofolate + H2O <-> an N10-formyltetrahydrofolate + H+  (cytosol)
   Genes: (PITG_03681T0) or (PITG_00543T0) or (PITG_12873T0) or (PITG_22572T0) or (PITG_04708T0 and PITG_04683T0) or (PITG_04031T0 and PITG_21053T0) or (PITG_04683T0) or (PITG_04032T0)

3. 5,10-methylenetetrahydrofolate:NADP+ oxidoreductase
   a 5,10-methylenetetrahydrofolate + NADP+ <-> a 5,10-methenyltetrahydrofolate + NADPH  (cytosol)
   Genes: (PITG_00543T0) or (PITG_03681T0) or (PITG_22572T0) or (PITG_04708T0 and PITG_04683T0) or (PITG_04683T0) or (PITG_19375T0 and PITG_19379T0 and PITG_19399T0 and PITG_20640T0 and PITG_17198T0 and PITG_19374T0 and PITG_18545T0 and PITG_18225T0 and PITG_20542T0 and PITG_14312T0 and PITG_21979T0 and PITG_14344T0 and PITG_14346T0 and PITG_14315T0 and PITG_18553T0 and PITG_14352T0 and PITG_17195T0 and PITG_14310T0 and PITG_05048T0 and PITG_14777T0 and PITG_16142T0 and PITG_14325T0 and PITG_14322T0 and PITG_21582T0 and PITG_18552T0 and PITG_17187T0) or (PITG_12873T0)

Genes: PITG_03681T0, PITG_00543T0, PITG_22572T0, PITG_04683T0, PITG_12873T0, PITG_04708T0, PITG_04031T0, PITG_21053T0, PITG_04032T0, PITG_19375T0, PITG_19379T0, PITG_19399T0, PITG_20640T0, PITG_17198T0, PITG_19374T0, PITG_18545T0, PITG_18225T0, PITG_20542T0, PITG_14312T0, PITG_21979T0, PITG_14344T0, PITG_14346T0, PITG_14315T0, PITG_18553T0, PITG_14352T0, PITG_17195T0, PITG_14310T0, PITG_05048T0, PITG_14777T0, PITG_16142T0, PITG_14325T0, PITG_14322T0, PITG_21582T0, PITG_18552T0, PITG_17187T0